SRR9222002.asm1 (Gibbons-Lab/2021_microbiome_course_data): Respiratory chain
Organism: an organism or community that the file does not name
3 reactions and 5 genes.
The model file names no subsystems; reactions are grouped by the subsystem or pathway that their identifiers have in BiGG, VMH, KEGG or MetaCyc, so a group may be only a fragment of its pathway.

1. HYDA1
   Hydrogen [extracellular space] + 2 H+ [cytosol] + Menaquinone 6 [cytosol] → 2 H+ [extracellular space] + Menaquinol 6 [cytosol]
   Genes: k141_26_16 and k141_26_17 and k141_26_19

2. LDH D1
   D-Lactate + Menaquinone 6 → Menaquinol 6 + Pyruvate  (cytosol)
   Genes: k141_70_270

3. NDH 1
   3 H+ [cytosol] + Menaquinone 6 [cytosol] + NADPH [cytosol] → 2 H+ [extracellular space] + Menaquinol 6 [cytosol] + NADP+ [cytosol]
   Genes: k141_69_47